Benzoate degradation in Clostridium difficile (strain CD196)
Subsystem of Path2Models BMID000000140775, a genome-scale metabolic model of Clostridium difficile (strain CD196). It holds 6 reactions and 13 genes.
The model assigns no subsystems; reactions are grouped by the KEGG pathway of their KEGG reaction, so a group may be only a fragment of its pathway. Arrows are two-way because the pipeline did not curate directions.

1. Acetyl-CoA:acetyl-CoA C-acetyltransferase (MNXR341_i), EC 2.3.1.16, 2.3.1.9
   CoA + acetoacetyl-CoA(4-) <=> 2 acetyl-CoA(4-)  (intracellular)
   Genes: CD196_0936 or CD196_2517 or CD196_2758
   KEGG R00238

2. acetaldehyde:NAD+ oxidoreductase (CoA-acetylating) (MNXR353_i), EC 1.2.1.10
   H(+) + NADH(2-) + acetyl-CoA(4-) <=> CoA + acetaldehyde + NAD(+)  (intracellular)
   Genes: CD196_0353 or CD196_2185 or CD196_2753 or MetaCyc_GJED_2153_MONOMER
   KEGG R00228

3. 2-Hydroxymuconate semialdehyde:NAD+ 6-oxidoreductase (MNXR55632_i), EC 1.2.1.-, 1.2.1.32, 1.2.1.85
   2-Hydroxymuconate semialdehyde + H2O + NAD(+) <=> H(+) + NADH(2-) + (3E)-2-oxohex-3-enedioate  (intracellular)
   Genes: MetaCyc_GJED_609_MONOMER
   KEGG R02762

4. 4-Oxalocrotonate carboxy-lyase (MNXR59375_i), EC 4.1.1.77
   H(+) + (3E)-2-oxohex-3-enedioate <=> CO(2) + 2-Hydroxy-2,4-pentadienoate  (intracellular)
   KEGG R02602

5. (S)-3-Hydroxybutanoyl-CoA:NADP+ oxidoreductase (MNXR5688_i), EC 1.1.1.157, 1.1.1.35
   H(+) + acetoacetyl-CoA(4-) + NADPH <=> (S)-3-hydroxybutanoyl-CoA(4-) + NADP(+)  (intracellular)
   Genes: CD196_0935
   KEGG R01976

6. (S)-3-Hydroxybutanoyl-CoA hydro-lyase (MNXR1863_i), EC 4.2.1.-, 4.2.1.116, 4.2.1.17, 4.2.1.55
   H2O + crotonoyl-CoA(4-) <=> (S)-3-hydroxybutanoyl-CoA(4-)  (intracellular)
   Genes: CD196_0750 or CD196_0934 or MetaCyc_GJED_834_MONOMER or MetaCyc_GJED_1020_MONOMER
   KEGG R03026

Genes: CD196_0936, CD196_2517, CD196_2758, CD196_0935, CD196_0353, CD196_2185, CD196_2753, MetaCyc_GJED_2153_MONOMER, CD196_0750, CD196_0934, MetaCyc_GJED_834_MONOMER, MetaCyc_GJED_1020_MONOMER, MetaCyc_GJED_609_MONOMER